Transport in an organism or community that the file does not name (part 1 of 3)
Subsystem of S45_minglc_871_04-11-2021 (andreas-wagner-uzh/community-assembly-2022), a genome-scale metabolic model of an organism or community that the file does not name. It holds 775 reactions.
The model file names no subsystems; reactions are grouped by the subsystem or pathway that their identifiers have in BiGG, VMH, KEGG or MetaCyc, so a group may be only a fragment of its pathway.

1. ijo1366_T_ECOLI_1392_14GLUCANtexi
   14glucan [extracellular space] → 14glucan [periplasm]

2. ijo1366_T_ECOLI_1393_14GLUCANabcpp
   14glucan [periplasm] + H2O [cytosol] + ATP [cytosol] → 14glucan [cytosol] + ADP [cytosol] + Phosphate [cytosol] + H+ [cytosol]

3. ijo1366_T_ECOLI_2034_SULFACtex
   sulfac [extracellular space] ⇌ sulfac [periplasm]

4. ijo1366_T_ECOLI_1633_SULFACabcpp
   H2O [cytosol] + ATP [cytosol] + sulfac [periplasm] → ADP [cytosol] + Phosphate [cytosol] + H+ [cytosol] + Sulfoacetate [cytosol]

5. ECOLI_1464_ACOLIPAtex_nottransport
   acolipa [periplasm] → acolipa [extracellular space]

6. ijo1366_T_ECOLI_1935_MALDtex
   D-Malate [extracellular space] ⇌ D-Malate [periplasm]

7. ijo1366_T_ECOLI_1367_MALDt2_2pp
   2 H+ [periplasm] + D-Malate [periplasm] → 2 H+ [cytosol] + mal-D [cytosol]

8. ijo1366_T_ECOLI_1818_GLYCAtex
   Glycerate [extracellular space] ⇌ Glycerate [periplasm]

9. ijo1366_T_ECOLI_1819_GLYCAt2rpp
   H+ [periplasm] + Glycerate [periplasm] ⇌ H+ [cytosol] + glyc-R [cytosol]

10. ijo1366_T_ECOLI_1544_CTBTabcpp
   H2O [cytosol] + ATP [cytosol] + 4-(Trimethylammonio)but-2-enoate [periplasm] → ADP [cytosol] + Phosphate [cytosol] + H+ [cytosol] + 4-(Trimethylammonio)but-2-enoate [cytosol]

11. ijo1366_T_ECOLI_1677_CTBTt2rpp
   H+ [periplasm] + 4-(Trimethylammonio)but-2-enoate [periplasm] ⇌ H+ [cytosol] + 4-(Trimethylammonio)but-2-enoate [cytosol]

12. ijo1366_T_ECOLI_1603_PA181abcpp
   H2O [cytosol] + ATP [cytosol] + 1,2-dioctadec-11-enoyl-sn-glycerol 3-phosphate [cytosol] → ADP [cytosol] + Phosphate [cytosol] + H+ [cytosol] + pa181 [periplasm]

13. ijo1366_T_ECOLI_1693_DAMPtex
   dAMP [extracellular space] ⇌ dAMP [periplasm]

14. ijo1366_T_ECOLI_1997_ORNtex
   2,5-Diaminopentanoate [extracellular space] ⇌ 2,5-Diaminopentanoate [periplasm]

15. ijo1366_T_ECOLI_1596_ORNabcpp
   H2O [cytosol] + ATP [cytosol] + 2,5-Diaminopentanoate [periplasm] → ADP [cytosol] + Phosphate [cytosol] + H+ [cytosol] + orn [cytosol]

16. ijo1366_T_ECOLI_1996_PTRCORNt7pp
   ptrc [periplasm] + orn [cytosol] ⇌ Putrescine [cytosol] + 2,5-Diaminopentanoate [periplasm]

17. ijo1366_T_ECOLI_1510_ARGORNt7pp
   arg-L [periplasm] + orn [cytosol] ⇌ L-Arginine [cytosol] + 2,5-Diaminopentanoate [periplasm]

18. ijo1366_T_ECOLI_1507_ARGt3pp
   L-Arginine [cytosol] + H+ [periplasm] → arg-L [periplasm] + H+ [cytosol]

19. ijo1366_T_ECOLI_1508_ARGtex
   arg-L [extracellular space] ⇌ arg-L [periplasm]

20. ijo1366_T_ECOLI_1509_ARGabcpp
   H2O [cytosol] + ATP [cytosol] + arg-L [periplasm] → ADP [cytosol] + Phosphate [cytosol] + L-Arginine [cytosol] + H+ [cytosol]

21. ijo1366_T_ECOLI_1476_ARGAGMt7pp
   arg-L [periplasm] + agm [cytosol] ⇌ L-Arginine [cytosol] + agm [periplasm]

22. ijo1366_T_ECOLI_1477_AGMtex
   agm [extracellular space] ⇌ agm [periplasm]

23. ijo1366_T_ECOLI_1763_FUMtex
   Fumarate [extracellular space] ⇌ Fumarate [periplasm]

24. ijo1366_T_ECOLI_1764_FUMt2_2pp
   2 H+ [periplasm] + Fumarate [periplasm] → 2 H+ [cytosol] + fum [cytosol]

25. T_ECOLI_1766_SUCFUMtpp
   Succinate [cytosol] + Fumarate [periplasm] ⇌ succ [periplasm] + fum [cytosol]

26. ijo1366_T_ECOLI_2032_SUCCtex
   Succinate [extracellular space] ⇌ succ [periplasm]

27. ijo1366_T_ECOLI_1373_SUCCt2_2pp
   succ [periplasm] + 2 H+ [periplasm] → Succinate [cytosol] + 2 H+ [cytosol]

28. ijo1366_T_ECOLI_2031_TARTRt7pp
   Succinate [cytosol] + tartr-L [periplasm] ⇌ succ [periplasm] + tartr-L [cytosol]

29. ijo1366_T_ECOLI_1377_SUCCt2_3pp
   succ [periplasm] + 3 H+ [periplasm] → Succinate [cytosol] + 3 H+ [cytosol]

30. ijo1366_T_ECOLI_1879_SUCCt3pp
   Succinate [cytosol] + H+ [periplasm] → succ [periplasm] + H+ [cytosol]

31. ijo1366_T_ECOLI_1658_CITt7pp
   Succinate [cytosol] + cit [periplasm] → succ [periplasm] + Citrate [cytosol]

32. Citrate transport out via proton antiport (periplasm) (ijo1366_CITt3pp)
   H+ [periplasm] + Citrate [cytosol] → H+ [cytosol] + cit [periplasm]

33. ijo1366_T_ECOLI_1657_CITtex
   cit [extracellular space] ⇌ cit [periplasm]

34. ijo1366_T_ECOLI_1765_FUMt2_3pp
   3 H+ [periplasm] + Fumarate [periplasm] → 3 H+ [cytosol] + fum [cytosol]

35. ijo1366_T_ECOLI_1940_MALTPTtexi
   maltpt [extracellular space] → maltpt [periplasm]

36. ijo1366_T_ECOLI_1584_MALTPTabcpp
   H2O [cytosol] + ATP [cytosol] + maltpt [periplasm] → ADP [cytosol] + Phosphate [cytosol] + H+ [cytosol] + Maltopentaose [cytosol]

37. ijo1366_T_ECOLI_1410_2AGPE181tipp
   2agpe181 [periplasm] → 2-Acyl-sn-glycero-3-phosphoethanolamine (n-C18:1) [cytosol]

38. ijo1366_T_ECOLI_1426_2AGPA160tipp
   2hdecg3p [periplasm] → 2-hexadecanoyl-sn-glycerol 3-phosphate [cytosol]

39. ijo1366_T_ECOLI_2022_SBTtex
   Sorbitol [extracellular space] ⇌ Sorbitol [periplasm]

40. ijo1366_T_ECOLI_2001_SBTptspp
   Phosphoenolpyruvate [cytosol] + Sorbitol [periplasm] → Pyruvate [cytosol] + sbt6p [cytosol]

41. ijo1366_T_ECOLI_1874_PYRt2rpp
   pyr [periplasm] + H+ [periplasm] ⇌ Pyruvate [cytosol] + H+ [cytosol]

42. ijo1366_T_ECOLI_2009_PPALtpp
   Propanal [cytosol] ⇌ Propanal [periplasm]

43. ijo1366_T_ECOLI_2010_PPALtex
   ppal [extracellular space] ⇌ Propanal [periplasm]

44. ijo1366_T_ECOLI_2014_PROGLYtex
   progly [extracellular space] ⇌ progly [periplasm]

45. ijo1366_T_ECOLI_1628_PROGLYabcpp
   H2O [cytosol] + ATP [cytosol] + progly [periplasm] → ADP [cytosol] + Phosphate [cytosol] + H+ [cytosol] + L-Prolinylglycine [cytosol]

46. ijo1366_T_ECOLI_1737_FE3DCITtonex
   H+ [periplasm] + fe3dcit [extracellular space] → H+ [cytosol] + fe3dcit [periplasm]

47. ijo1366_T_ECOLI_1553_FE3DCITabcpp
   H2O [cytosol] + ATP [cytosol] + fe3dcit [periplasm] → ADP [cytosol] + Phosphate [cytosol] + H+ [cytosol] + 2 Citrate [cytosol] + fe3 [cytosol]

48. ijo1366_T_ECOLI_2064_UREAtex
   urea [extracellular space] ⇌ urea [periplasm]

49. ijo1366_T_ECOLI_2065_UREAtpp
   urea [periplasm] ⇌ urea [cytosol]

50. ijo1366_T_ECOLI_1998_OROTtex
   orot [extracellular space] ⇌ orot [periplasm]

51. ijo1366_T_ECOLI_1372_OROTt2_2pp
   2 H+ [periplasm] + orot [periplasm] → 2 H+ [cytosol] + orot [cytosol]

52. ijo1366_T_ECOLI_1460_ACMUMtex
   acmum [extracellular space] → acmum [periplasm]

53. ijo1366_T_ECOLI_1461_ACMUMptspp
   Phosphoenolpyruvate [cytosol] + acmum [periplasm] → Pyruvate [cytosol] + N-acetylmuramate 6-phosphate [cytosol]

54. ijo1366_T_ECOLI_1929_LCTStex
   lcts [extracellular space] ⇌ LACT [periplasm]

55. ijo1366_T_ECOLI_1853_LCTStpp
   H+ [periplasm] + LACT [periplasm] ⇌ H+ [cytosol] + LACT [cytosol]

56. ijo1366_T_ECOLI_1852_LCTSt3ipp
   H+ [periplasm] + LACT [cytosol] → H+ [cytosol] + LACT [periplasm]

57. ijo1366_T_ECOLI_1903_H2St1pp
   H2S [cytosol] → h2s [periplasm]

58. ijo1366_T_ECOLI_1904_H2Stex
   h2s [extracellular space] ⇌ h2s [periplasm]

59. ijo1366_T_ECOLI_1957_MMETtex
   mmet [extracellular space] ⇌ mmet [periplasm]

60. ijo1366_T_ECOLI_1860_MMETt2pp
   H+ [periplasm] + mmet [periplasm] → H+ [cytosol] + mmet [cytosol]

61. ijo1366_T_ECOLI_1947_MANGLYCtex
   manglyc [extracellular space] ⇌ manglyc [periplasm]

62. ijo1366_T_ECOLI_1948_MANGLYCptspp
   Phosphoenolpyruvate [cytosol] + manglyc [periplasm] → Pyruvate [cytosol] + 2(alpha-D-Mannosyl-6-phosphate)-D-glycerate [cytosol]

63. ijo1366_T_ECOLI_1761_FUCtex
   fuc-L [extracellular space] ⇌ fuc-L [periplasm]

64. ijo1366_T_ECOLI_1762_FUCtpp
   H+ [periplasm] + fuc-L [periplasm] ⇌ H+ [cytosol] + fuc-L [cytosol]

65. ijo1366_T_ECOLI_1800_GLCNtex
   glcn [extracellular space] ⇌ glcn [periplasm]

66. ijo1366_T_ECOLI_1801_GLCNt2rpp
   H+ [periplasm] + glcn [periplasm] ⇌ H+ [cytosol] + glcn [cytosol]

67. ijo1366_T_ECOLI_2033_SUCRtex
   sucr [extracellular space] ⇌ sucr [periplasm]

68. ijo1366_T_ECOLI_2002_SUCptspp
   Phosphoenolpyruvate [cytosol] + sucr [periplasm] → Pyruvate [cytosol] + suc6p [cytosol]

69. ijo1366_T_ECOLI_1543_CRNabcpp
   H2O [cytosol] + ATP [cytosol] + crn [periplasm] → ADP [cytosol] + Phosphate [cytosol] + H+ [cytosol] + crn [cytosol]

70. ijo1366_T_ECOLI_1674_CRNt2rpp
   H+ [periplasm] + crn [periplasm] ⇌ H+ [cytosol] + crn [cytosol]

71. ijo1366_T_ECOLI_2007_PNTOtex
   pnto-R [extracellular space] ⇌ pnto-R [periplasm]

72. ijo1366_T_ECOLI_1969_PNTOt4pp
   pnto-R [periplasm] + na1 [periplasm] → pnto-R [cytosol] + na1 [cytosol]

73. ijo1366_T_ECOLI_1864_NAt3pp
   H+ [periplasm] + na1 [cytosol] → H+ [cytosol] + na1 [periplasm]

74. ijo1366_T_ECOLI_1813_GLYt4pp
   gly [periplasm] + na1 [periplasm] → Glycine [cytosol] + na1 [cytosol]

75. ijo1366_GLYt2pp_copy2
   gly [periplasm] + H+ [periplasm] ⇌ Glycine [cytosol] + H+ [cytosol]

76. ijo1366_T_ECOLI_1369_NAt3_2pp
   2 H+ [periplasm] + na1 [cytosol] → 2 H+ [cytosol] + na1 [periplasm]

77. ijo1366_T_ECOLI_1810_GLUt4pp
   glu-L [periplasm] + na1 [periplasm] → L-Glutamate [cytosol] + na1 [cytosol]

78. ijo1366_T_ECOLI_1809_GLUt2rpp
   glu-L [periplasm] + H+ [periplasm] ⇌ L-Glutamate [cytosol] + H+ [cytosol]

79. ijo1366_T_ECOLI_1440_GLUABUTt7pp
   glu-L [periplasm] + 4abut [cytosol] ⇌ L-Glutamate [cytosol] + 4abut [periplasm]

80. ijo1366_T_ECOLI_1442_ABUTt2pp
   H+ [periplasm] + 4abut [periplasm] → H+ [cytosol] + 4abut [cytosol]

81. ijo1366_T_ECOLI_1441_ABUTtex
   4abut [extracellular space] ⇌ 4abut [periplasm]

82. ijo1366_T_ECOLI_1375_NAt3_1p5pp
   3 H+ [periplasm] + 2 na1 [cytosol] → 3 H+ [cytosol] + 2 na1 [periplasm]

83. ijo1366_T_ECOLI_1972_SERt4pp
   ser-L [periplasm] + na1 [periplasm] → L-Serine [cytosol] + na1 [cytosol]

84. ijo1366_T_ECOLI_1877_SERt2rpp
   ser-L [periplasm] + H+ [periplasm] ⇌ L-Serine [cytosol] + H+ [cytosol]

85. ijo1366_T_ECOLI_1647_CAt6pp
   Ca2+ [cytosol] + na1 [periplasm] ⇌ ca2 [periplasm] + na1 [cytosol]

86. ijo1366_T_ECOLI_1648_CA2tex
   ca2 [extracellular space] ⇌ ca2 [periplasm]

87. ijo1366_T_ECOLI_1448_ACt4pp
   ac [periplasm] + na1 [periplasm] → Acetate [cytosol] + na1 [cytosol]

88. ijo1366_T_ECOLI_1447_ACt2rpp
   ac [periplasm] + H+ [periplasm] ⇌ Acetate [cytosol] + H+ [cytosol]

89. ijo1366_T_ECOLI_1827_GLYCLTt4pp
   glyclt [periplasm] + na1 [periplasm] → glyclt [cytosol] + na1 [cytosol]

90. ijo1366_T_ECOLI_1826_GLYCLTt2rpp
   H+ [periplasm] + glyclt [periplasm] ⇌ H+ [cytosol] + glyclt [cytosol]

91. ijo1366_T_ECOLI_1971_PROt4pp
   pro-L [periplasm] + na1 [periplasm] → L-Proline [cytosol] + na1 [cytosol]

92. ijo1366_T_ECOLI_1871_PROt2rpp
   H+ [periplasm] + pro-L [periplasm] ⇌ H+ [cytosol] + L-Proline [cytosol]

93. ijo1366_T_ECOLI_1970_PPAt4pp
   ppa [periplasm] + na1 [periplasm] → ppa [cytosol] + na1 [cytosol]

94. ijo1366_T_ECOLI_1973_THRt4pp
   thr-L [periplasm] + na1 [periplasm] → L-Threonine [cytosol] + na1 [cytosol]

95. ijo1366_T_ECOLI_1880_THRt2pp
   H+ [periplasm] + L-Threonine [cytosol] → H+ [cytosol] + thr-L [periplasm]

96. ijo1366_T_ECOLI_1636_THRabcpp
   H2O [cytosol] + ATP [cytosol] + thr-L [periplasm] → ADP [cytosol] + Phosphate [cytosol] + H+ [cytosol] + L-Threonine [cytosol]

97. ijo1366_T_ECOLI_1881_THRt2rpp
   H+ [periplasm] + thr-L [periplasm] ⇌ H+ [cytosol] + L-Threonine [cytosol]

98. ijo1366_T_ECOLI_2039_THRtex
   thr-L [extracellular space] ⇌ thr-L [periplasm]

99. ijo1366_T_ECOLI_1918_INOSTt4pp
   inost [periplasm] + na1 [periplasm] → inost [cytosol] + na1 [cytosol]

100. ijo1366_T_ECOLI_1487_ALAt4pp
   L-Alanine [periplasm] + na1 [periplasm] → L-Alanine [cytosol] + na1 [cytosol]

101. ijo1366_ALAt2pp_copy2
   L-Alanine [periplasm] + H+ [periplasm] ⇌ L-Alanine [cytosol] + H+ [cytosol]

102. ijo1366_T_ECOLI_1806_GLCUR1Ptex
   glcur1p [extracellular space] ⇌ glcur1p [periplasm]

103. ijo1366_T_ECOLI_1785_GALTtex
   galt [extracellular space] ⇌ galt [periplasm]

104. ijo1366_T_ECOLI_1786_GALTptspp
   Phosphoenolpyruvate [cytosol] + galt [periplasm] → Pyruvate [cytosol] + galt1p [cytosol]

105. ijo1366_T_ECOLI_1772_G3PStex
   g3ps [extracellular space] ⇌ g3ps [periplasm]

106. ijo1366_T_ECOLI_1563_G3PSabcpp
   H2O [cytosol] + ATP [cytosol] + g3ps [periplasm] → ADP [cytosol] + Phosphate [cytosol] + H+ [cytosol] + g3ps [cytosol]

107. T_ECOLI_254_DM_4HBA
   4hba [cytosol] → 4hba [extracellular space]

108. ijo1366_T_ECOLI_1615_PG161abcpp
   H2O [cytosol] + ATP [cytosol] + Phosphatidylglycerol (dihexadec-9-enoyl, n-C16:1) [cytosol] → ADP [cytosol] + Phosphate [cytosol] + H+ [cytosol] + pg161 [periplasm]

109. ijo1366_T_ECOLI_1457_ACGAM1Ptex
   acgam1p [extracellular space] ⇌ acgam1p [periplasm]

110. ijo1366_T_ECOLI_2074_Zn2tex
   zn2 [extracellular space] ⇌ Zn2+ [periplasm]

111. ijo1366_T_ECOLI_1642_ZNabcpp
   H2O [cytosol] + ATP [cytosol] + Zn2+ [periplasm] → ADP [cytosol] + Phosphate [cytosol] + Zn2+ [cytosol] + H+ [cytosol]

112. ijo1366_T_ECOLI_1896_ZN2t3pp
   Zn2+ [cytosol] + H+ [periplasm] → Zn2+ [periplasm] + H+ [cytosol]

113. ijo1366_T_ECOLI_2075_ZN2tpp
   Zn2+ [periplasm] → Zn2+ [cytosol]

114. ijo1366_T_ECOLI_1641_ZN2abcpp
   H2O [cytosol] + ATP [cytosol] + Zn2+ [cytosol] → ADP [cytosol] + Phosphate [cytosol] + Zn2+ [periplasm] + H+ [cytosol]

115. ijo1366_T_ECOLI_1723_ETHAtex
   etha [extracellular space] ⇌ etha [periplasm]

116. ijo1366_T_ECOLI_1724_ETHAt2pp
   H+ [periplasm] + etha [periplasm] → H+ [cytosol] + etha [cytosol]

117. ijo1366_T_ECOLI_1598_PA140abcpp
   H2O [cytosol] + ATP [cytosol] + 1,2-ditetradecanoyl-sn-glycerol 3-phosphate [cytosol] → ADP [cytosol] + Phosphate [cytosol] + H+ [cytosol] + pa140 [periplasm]

118. ijo1366_T_ECOLI_1414_2AGPG160tipp
   2agpg160 [periplasm] → 2-Acyl-sn-glycero-3-phosphoglycerol (n-C16:0) [cytosol]

119. ijo1366_T_ECOLI_1455_ACGAtex
   acgam [extracellular space] ⇌ acgam [periplasm]

120. ijo1366_T_ECOLI_1456_ACGAptspp
   Phosphoenolpyruvate [cytosol] + acgam [periplasm] → Pyruvate [cytosol] + acgam6p [cytosol]

121. ijo1366_T_ECOLI_1725_ETHSO3tex
   ethso3 [extracellular space] ⇌ ethso3 [periplasm]

122. ijo1366_T_ECOLI_1550_ETHSO3abcpp
   H2O [cytosol] + ATP [cytosol] + ethso3 [periplasm] → ADP [cytosol] + Phosphate [cytosol] + H+ [cytosol] + Ethanesulfonate [cytosol]

123. ijo1366_T_ECOLI_1750_FORtex
   for [extracellular space] ⇌ for [periplasm]

124. ECOLI_1752_FDH4pp_nottransport
   for [periplasm] + 2 H+ [cytosol] + Q [cytosol] → CO2 [cytosol] + H+ [periplasm] + QH2 [cytosol]

125. ijo1366_ECOLI_1987_NO3R1bpp_nottransport
   Nitrate [periplasm] + QH2 [cytosol] → H2O [periplasm] + Nitrite [periplasm] + Q [cytosol]

126. ijo1366_T_ECOLI_1366_NTRIR4pp
   2 H+ [periplasm] + Nitrite [periplasm] + 3 Menaquinol [cytosol] → 2 H2O [periplasm] + 3 mql7 [cytosol] + nh4 [periplasm]

127. ijo1366_T_ECOLI_1360_HYD2pp
   2 H+ [cytosol] + H2 [cytosol] + mql7 [cytosol] → 2 H+ [periplasm] + Menaquinol [cytosol]

128. ijo1366_ECOLI_1709_DMSOR1pp_nottransport
   Menaquinol [cytosol] + DMSO [periplasm] → H2O [periplasm] + Methyl sulfide [periplasm] + mql7 [cytosol]

129. ijo1366_T_ECOLI_1707_DMStex
   dms [extracellular space] ⇌ Methyl sulfide [periplasm]

130. ijo1366_T_ECOLI_1379_NADH17pp
   NADH [cytosol] + 4 H+ [cytosol] + mql7 [cytosol] → NAD [cytosol] + 3 H+ [periplasm] + Menaquinol [cytosol]

131. ijo1366_ECOLI_1963_NO3R2bpp_nottransport
   Nitrate [periplasm] + Menaquinol [cytosol] → H2O [periplasm] + Nitrite [periplasm] + mql7 [cytosol]

132. ijo1366_T_ECOLI_1866_NO2t2rpp
   H+ [periplasm] + Nitrite [periplasm] ⇌ H+ [cytosol] + no2 [cytosol]

133. ijo1366_T_ECOLI_1984_NO3t7pp
   no2 [cytosol] + Nitrate [periplasm] → Nitrite [periplasm] + no3 [cytosol]

134. ijo1366_T_ECOLI_1371_NTRIR3pp
   2 H+ [periplasm] + Nitrite [periplasm] + 3 QH2 [cytosol] → 2 H2O [periplasm] + 3 Q [cytosol] + nh4 [periplasm]

135. ijo1366_ECOLI_1798_GLCDpp_nottransport
   H2O [periplasm] + glc-D [periplasm] + Q [cytosol] → H+ [periplasm] + glcn [periplasm] + QH2 [cytosol]

136. ijo1366_T_ECOLI_1378_CYTBO3_4pp
   0.5 O2 [cytosol] + 4 H+ [cytosol] + QH2 [cytosol] → H2O [cytosol] + 4 H+ [periplasm] + Q [cytosol]

137. ijo1366_T_ECOLI_1380_NADH16pp
   NADH [cytosol] + 4 H+ [cytosol] + Q [cytosol] → NAD [cytosol] + 3 H+ [periplasm] + QH2 [cytosol]

138. ijo1366_T_ECOLI_1365_NO3R1pp
   2 H+ [cytosol] + no3 [cytosol] + QH2 [cytosol] → H2O [cytosol] + 2 H+ [periplasm] + no2 [cytosol] + Q [cytosol]

139. ijo1366_T_ECOLI_1361_HYD1pp
   2 H+ [cytosol] + H2 [cytosol] + Q [cytosol] → 2 H+ [periplasm] + QH2 [cytosol]

140. ijo1366_T_ECOLI_1359_CYTBDpp
   0.5 O2 [cytosol] + 2 H+ [cytosol] + QH2 [cytosol] → H2O [cytosol] + 2 H+ [periplasm] + Q [cytosol]

141. Formate dehydrogenase (quinone-8) (periplasm) (ijo1366_FDH4pp)
   for [periplasm] + 2 H+ [cytosol] + Q [cytosol] → co2 [periplasm] + H+ [periplasm] + QH2 [cytosol]

142. ijo1366_T_ECOLI_1985_NO2tex
   no2 [extracellular space] ⇌ Nitrite [periplasm]

143. ijo1366_T_ECOLI_1364_NO3R2pp
   2 H+ [cytosol] + no3 [cytosol] + Menaquinol [cytosol] → H2O [cytosol] + 2 H+ [periplasm] + no2 [cytosol] + mql7 [cytosol]

144. ECOLI_1751_FDH5pp_nottransport
   for [periplasm] + 2 H+ [cytosol] + mql7 [cytosol] → CO2 [cytosol] + H+ [periplasm] + Menaquinol [cytosol]

145. ijo1366_T_ECOLI_1363_CYTBD2pp
   0.5 O2 [cytosol] + 2 H+ [cytosol] + Menaquinol [cytosol] → H2O [cytosol] + 2 H+ [periplasm] + mql7 [cytosol]

146. Formate Dehydrogenase (menaquinone-8) (periplasm) (ijo1366_FDH5pp)
   for [periplasm] + 2 H+ [cytosol] + mql7 [cytosol] → co2 [periplasm] + H+ [periplasm] + Menaquinol [cytosol]

147. ijo1366_ECOLI_1863_TMAOR1pp_nottransport
   H+ [periplasm] + tmao [periplasm] + Menaquinol [cytosol] → H2O [periplasm] + tma [periplasm] + mql7 [cytosol]

148. ijo1366_T_ECOLI_2043_TMAtex
   tma [extracellular space] ⇌ tma [periplasm]

149. ijo1366_T_ECOLI_1753_FORt2pp
   for [periplasm] + H+ [periplasm] → for [cytosol] + H+ [cytosol]

150. ijo1366_T_ECOLI_1749_FORtppi
   for [cytosol] → for [periplasm]

151. ijo1366_T_ECOLI_1823_GLYC3Ptex
   glyc3p [extracellular space] ⇌ glyc3p [periplasm]

152. ijo1366_T_ECOLI_1569_GLYC3Pabcpp
   H2O [cytosol] + ATP [cytosol] + glyc3p [periplasm] → ADP [cytosol] + Phosphate [cytosol] + H+ [cytosol] + Glycerol-3-phosphate [cytosol]

153. ijo1366_T_ECOLI_1824_GLYC3Pt6pp
   Phosphate [cytosol] + glyc3p [periplasm] → Phosphate [periplasm] + Glycerol-3-phosphate [cytosol]

154. ijo1366_T_ECOLI_1976_NH4tex
   nh4 [extracellular space] ⇌ nh4 [periplasm]

155. ijo1366_T_ECOLI_1730_FALDtex
   fald [extracellular space] ⇌ fald [periplasm]

156. ijo1366_T_ECOLI_1731_FALDtpp
   fald [periplasm] ⇌ Formaldehyde [cytosol]

157. ijo1366_T_ECOLI_2016_PSERtex
   pser-L [extracellular space] ⇌ pser-L [periplasm]

158. ijo1366_T_ECOLI_1936_MALtex
   mal-L [extracellular space] ⇌ mal-L [periplasm]

159. ijo1366_T_ECOLI_1376_MALt2_3pp
   3 H+ [periplasm] + mal-L [periplasm] → 3 H+ [cytosol] + L-Malate [cytosol]

160. L-malate transport out via proton antiport (periplasm) (ijo1366_MALt3pp)
   H+ [periplasm] + L-Malate [cytosol] → H+ [cytosol] + mal-L [periplasm]

161. ijo1366_T_ECOLI_1368_MALt2_2pp
   2 H+ [periplasm] + mal-L [periplasm] → 2 H+ [cytosol] + L-Malate [cytosol]

162. ijo1366_T_ECOLI_1650_CBL1tonex
   H+ [periplasm] + cbl1 [extracellular space] → H+ [cytosol] + cbl1 [periplasm]

163. ijo1366_T_ECOLI_1525_CBL1abcpp
   H2O [cytosol] + ATP [cytosol] + cbl1 [periplasm] → ADP [cytosol] + Phosphate [cytosol] + H+ [cytosol] + cbl1 [cytosol]

164. ijo1366_T_ECOLI_1687_CYStex
   cys-L [extracellular space] ⇌ cys-L [periplasm]

165. ijo1366_T_ECOLI_1549_CYSabcpp
   H2O [cytosol] + ATP [cytosol] + cys-L [periplasm] → ADP [cytosol] + Phosphate [cytosol] + H+ [cytosol] + L-Cysteine [cytosol]

166. ijo1366_T_ECOLI_1548_CYSabc2pp
   H2O [cytosol] + ATP [cytosol] + L-Cysteine [cytosol] → ADP [cytosol] + Phosphate [cytosol] + H+ [cytosol] + cys-L [periplasm]

167. ijo1366_T_ECOLI_1686_CYStpp
   L-Cysteine [cytosol] → cys-L [periplasm]

168. T_ECOLI_1739_FE3HOXUtex
   H+ [periplasm] + fe3hox-un [cytosol] → H+ [cytosol] + fe3hox-un [periplasm]

169. T_ECOLI_1740_FE3HOXUtpp
   H+ [periplasm] + fe3hox-un [periplasm] → H+ [cytosol] + fe3hox-un [extracellular space]

170. Fe(III)hydroxamate unloaded secretion (extracellular) (ijo1366_FE3HOXUtpp)
   H+ [periplasm] + fe3hox-un [periplasm] → H+ [cytosol] + fe3hox-un [extracellular space]

171. ijo1366_T_ECOLI_1779_GALCTtex
   galct-D [extracellular space] ⇌ galct-D [periplasm]

172. ijo1366_T_ECOLI_1780_GALCTt2rpp
   H+ [periplasm] + galct-D [periplasm] ⇌ H+ [cytosol] + galct-D [cytosol]

173. ijo1366_T_ECOLI_1685_CYSDtex
   cys-D [extracellular space] ⇌ D-Cysteine [periplasm]

174. ijo1366_T_ECOLI_1547_CYSDabcpp
   H2O [cytosol] + ATP [cytosol] + D-Cysteine [periplasm] → ADP [cytosol] + Phosphate [cytosol] + H+ [cytosol] + D-Cysteine [cytosol]

175. ijo1366_T_ECOLI_1828_GMPtex
   gmp [extracellular space] ⇌ gmp [periplasm]

176. ijo1366_T_ECOLI_1775_GALBDtex
   gal-bD [extracellular space] ⇌ gal-bD [periplasm]

177. ijo1366_T_ECOLI_1604_PE120abcpp
   H2O [cytosol] + ATP [cytosol] + Phosphatidylethanolamine (didodecanoyl, n-C12:0) [cytosol] → ADP [cytosol] + Phosphate [cytosol] + H+ [cytosol] + pe120 [periplasm]

178. ijo1366_T_ECOLI_1662_CO2tpp
   co2 [periplasm] ⇌ CO2 [cytosol]

179. ijo1366_T_ECOLI_2070_XMPtex
   xmp [extracellular space] ⇌ xmp [periplasm]

180. ijo1366_T_ECOLI_1387_12DGR181tipp
   12dgr181 [periplasm] → 1,2-Diacyl-sn-glycerol (dioctadec-11-enoyl, n-C18:1) [cytosol]

181. ijo1366_T_ECOLI_1425_2AGPA161tipp
   2hdec9eg3p [periplasm] → 2-hexadec-9-enoyl-sn-glycerol 3-phosphate [cytosol]

182. ijo1366_T_ECOLI_2018_PYRtex
   Pyruvate [extracellular space] ⇌ pyr [periplasm]

183. ijo1366_T_ECOLI_2046_TRPtex
   trp-L [extracellular space] ⇌ trp-L [periplasm]

184. ijo1366_T_ECOLI_1885_TRPt2rpp
   trp-L [periplasm] + H+ [periplasm] ⇌ L-Tryptophan [cytosol] + H+ [cytosol]

185. ijo1366_T_ECOLI_2015_PSCLYStex
   psclys [extracellular space] ⇌ psclys [periplasm]

186. ijo1366_T_ECOLI_1872_PSCLYSt2pp
   H+ [periplasm] + psclys [periplasm] → H+ [cytosol] + Psicoselysine [cytosol]

187. ijo1366_T_ECOLI_1413_2AGPG141tipp
   2agpg141 [periplasm] → 2-Acyl-sn-glycero-3-phosphoglycerol (n-C14:1) [cytosol]

188. ijo1366_ECOLI_1497_AGM3Pt2pp_nottransport
   H+ [periplasm] + anhgm3p [periplasm] → H+ [cytosol] + N-Acetyl-D-glucosamine(anhydrous)N-Acetylmuramyl-tripeptide [cytosol]

189. ijo1366_T_ECOLI_1390_12PPDStex
   12ppd-S [extracellular space] ⇌ 12ppd-S [periplasm]

190. ijo1366_T_ECOLI_1391_12PPDStpp
   12ppd-S [periplasm] ⇌ 12ppd-S [cytosol]

191. ijo1366_T_ECOLI_2023_DSERtex
   ser-D [extracellular space] ⇌ ser-D [periplasm]

192. ijo1366_T_ECOLI_1876_DSERt2pp
   H+ [periplasm] + ser-D [periplasm] → H+ [cytosol] + ser-D [cytosol]

193. ijo1366_T_ECOLI_1622_PGP161abcpp
   H2O [cytosol] + ATP [cytosol] + Phosphatidylglycerophosphate (dihexadec-9-enoyl, n-C16:1) [cytosol] → ADP [cytosol] + Phosphate [cytosol] + H+ [cytosol] + pgp161 [periplasm]

194. ijo1366_T_ECOLI_1776_GALtex
   gal [extracellular space] ⇌ gal [periplasm]

195. ijo1366_T_ECOLI_1564_GALabcpp
   H2O [cytosol] + ATP [cytosol] + gal [periplasm] → ADP [cytosol] + Phosphate [cytosol] + H+ [cytosol] + gal [cytosol]

196. ijo1366_T_ECOLI_1777_GALt2pp
   H+ [periplasm] + gal [periplasm] → H+ [cytosol] + gal [cytosol]

197. ijo1366_T_ECOLI_1433_3CMPtex
   3'-CMP [extracellular space] ⇌ 3cmp [periplasm]

198. ijo1366_T_ECOLI_1655_CHLtex
   chol [extracellular space] ⇌ chol [periplasm]

199. ijo1366_T_ECOLI_1528_CHLabcpp
   H2O [cytosol] + ATP [cytosol] + chol [periplasm] → ADP [cytosol] + Phosphate [cytosol] + H+ [cytosol] + chol [cytosol]

200. ijo1366_T_ECOLI_1656_CHLt2pp
   H+ [periplasm] + chol [periplasm] → H+ [cytosol] + chol [cytosol]

201. ijo1366_T_ECOLI_1927_4PEPTtex
   LalaDgluMdapDala [extracellular space] ⇌ LalaDgluMdapDala [periplasm]

202. ijo1366_ECOLI_1928_4PEPTabcpp_nottransport
   H2O [cytosol] + ATP [cytosol] + LalaDgluMdapDala [periplasm] → ADP [cytosol] + Phosphate [cytosol] + H+ [cytosol] + L-alanine-D-glutamate-meso-2,6-diaminoheptanedioate-D-alanine [cytosol]

203. ijo1366_T_ECOLI_1453_ACGALtex
   acgal [extracellular space] ⇌ acgal [periplasm]

204. ijo1366_T_ECOLI_1978_NI2tex
   ni2 [extracellular space] ⇌ ni2 [periplasm]

205. ijo1366_T_ECOLI_1595_NI2uabcpp
   H2O [cytosol] + ATP [cytosol] + ni2 [periplasm] → ADP [cytosol] + Phosphate [cytosol] + H+ [cytosol] + ni2 [cytosol]

206. ijo1366_T_ECOLI_1594_NI2abcpp
   H2O [cytosol] + ATP [cytosol] + ni2 [cytosol] → ADP [cytosol] + Phosphate [cytosol] + H+ [cytosol] + ni2 [periplasm]

207. ijo1366_T_ECOLI_1979_NI2tpp
   ni2 [periplasm] → ni2 [cytosol]

208. ijo1366_T_ECOLI_1865_NI2t3pp
   H+ [periplasm] + ni2 [cytosol] → H+ [cytosol] + ni2 [periplasm]

209. ijo1366_T_ECOLI_1726_ETOHtex
   etoh [extracellular space] ⇌ etoh [periplasm]

210. T_ECOLI_1727_ETOHt2rpp
   H+ [periplasm] + etoh [periplasm] ⇌ H+ [cytosol] + etoh [cytosol]

211. Ethanol reversible transport via diffusion (periplasm) (ijo1366_ETOHtrpp)
   etoh [periplasm] ⇌ etoh [cytosol]

212. ijo1366_T_ECOLI_1398_23CGMPtex
   23cgmp [extracellular space] ⇌ 23cgmp [periplasm]

213. ijo1366_T_ECOLI_1597_PA120abcpp
   H2O [cytosol] + ATP [cytosol] + 1,2-didodecanoyl-sn-glycerol 3-phosphate [cytosol] → ADP [cytosol] + Phosphate [cytosol] + H+ [cytosol] + pa120 [periplasm]

214. T_ECOLI_1115_DM_OXAM
   oxam [cytosol] → oxam [extracellular space]

215. ijo1366_T_ECOLI_1612_PG140abcpp
   H2O [cytosol] + ATP [cytosol] + Phosphatidylglycerol (ditetradecanoyl, n-C14:0) [cytosol] → ADP [cytosol] + Phosphate [cytosol] + H+ [cytosol] + pg140 [periplasm]

216. ijo1366_T_ECOLI_1458_ACMANAtex
   acmana [extracellular space] ⇌ acmana [periplasm]

217. ijo1366_T_ECOLI_1459_ACMANAptspp
   Phosphoenolpyruvate [cytosol] + acmana [periplasm] → Pyruvate [cytosol] + acmanap [cytosol]

218. ijo1366_T_ECOLI_1419_DDGLCNtex
   2ddglcn [extracellular space] ⇌ 2ddglcn [periplasm]

219. ijo1366_T_ECOLI_1420_DDGLCNt2rpp
   H+ [periplasm] + 2ddglcn [periplasm] ⇌ H+ [cytosol] + 2ddglcn [cytosol]

220. ijo1366_T_ECOLI_1773_G6Ptex
   g6p [extracellular space] ⇌ g6p [periplasm]

221. ijo1366_T_ECOLI_1774_G6Pt6_2pp
   2 Phosphate [cytosol] + g6p [periplasm] → 2 Phosphate [periplasm] + D-glucose-6-phosphate [cytosol]

222. ijo1366_T_ECOLI_1617_PG181abcpp
   H2O [cytosol] + ATP [cytosol] + Phosphatidylglycerol (dioctadec-11-enoyl, n-C18:1) [cytosol] → ADP [cytosol] + Phosphate [cytosol] + H+ [cytosol] + pg181 [periplasm]

223. ijo1366_T_ECOLI_1990_O2tex
   o2 [extracellular space] ⇌ O2 [periplasm]

224. ijo1366_T_ECOLI_1682_CYANtex
   cyan [extracellular space] ⇌ cyan [periplasm]

225. ijo1366_T_ECOLI_1911_HYXNtex
   hxan [extracellular space] ⇌ hxan [periplasm]

226. ijo1366_T_ECOLI_1912_HYXNtpp
   hxan [periplasm] ⇌ HYXN [cytosol]

227. ijo1366_T_ECOLI_1451_ACALDtex
   Acetaldehyde [extracellular space] ⇌ acald [periplasm]

228. ijo1366_T_ECOLI_1452_ACALDtpp
   acald [periplasm] ⇌ Acetaldehyde [cytosol]

229. ijo1366_T_ECOLI_1606_PE141abcpp
   H2O [cytosol] + ATP [cytosol] + Phosphatidylethanolamine (ditetradec-7-enoyl, n-C14:1) [cytosol] → ADP [cytosol] + Phosphate [cytosol] + H+ [cytosol] + pe141 [periplasm]

230. ijo1366_T_ECOLI_1683_CYNTtex
   cynt [extracellular space] ⇌ cynt [periplasm]

231. ijo1366_T_ECOLI_1684_CYNTt2pp
   H+ [periplasm] + cynt [periplasm] → H+ [cytosol] + cynt [cytosol]

232. ijo1366_T_ECOLI_1437_HPPPNtex
   3hpppn [extracellular space] ⇌ 3hpppn [periplasm]

233. ijo1366_T_ECOLI_1438_HPPPNt2rpp
   3hpppn [periplasm] + H+ [periplasm] ⇌ 3-(3-hydroxy-phenyl)propionate [cytosol] + H+ [cytosol]

234. ijo1366_T_ECOLI_1841_HOMt2pp
   H+ [periplasm] + hom-L [cytosol] → H+ [cytosol] + hom-L [periplasm]

235. ijo1366_T_ECOLI_1909_HOMtex
   hom-L [extracellular space] ⇌ hom-L [periplasm]

236. ijo1366_T_ECOLI_1757_FRULYStex
   frulys [extracellular space] ⇌ frulys [periplasm]

237. ijo1366_T_ECOLI_1758_FRULYSt2pp
   H+ [periplasm] + frulys [periplasm] → H+ [cytosol] + Fructoselysine [cytosol]

238. ijo1366_T_ECOLI_1787_GALURtex
   galur [extracellular space] ⇌ galur [periplasm]

239. ijo1366_T_ECOLI_1788_GALURt2rpp
   H+ [periplasm] + galur [periplasm] ⇌ H+ [cytosol] + galur [cytosol]

240. ijo1366_T_ECOLI_1789_GAMtex
   gam [extracellular space] ⇌ gam [periplasm]

241. ijo1366_T_ECOLI_1790_GAMptspp
   Phosphoenolpyruvate [cytosol] + gam [periplasm] → Pyruvate [cytosol] + gam6p [cytosol]

242. ijo1366_T_ECOLI_1804_GLCURtex
   Glucuronate [extracellular space] ⇌ glcur [periplasm]

243. ijo1366_T_ECOLI_1805_GLCURt2rpp
   H+ [periplasm] + glcur [periplasm] ⇌ H+ [cytosol] + glcur [cytosol]

244. ijo1366_T_ECOLI_2028_SO3tex
   so3 [extracellular space] ⇌ so3 [periplasm]

245. ijo1366_T_ECOLI_1908_HIStex
   his-L [extracellular space] ⇌ his-L [periplasm]

246. ijo1366_T_ECOLI_1840_HISt2rpp
   H+ [periplasm] + his-L [periplasm] ⇌ H+ [cytosol] + L-Histidine [cytosol]

247. ijo1366_T_ECOLI_1573_HISabcpp
   H2O [cytosol] + ATP [cytosol] + his-L [periplasm] → ADP [cytosol] + Phosphate [cytosol] + H+ [cytosol] + L-Histidine [cytosol]

248. ijo1366_T_ECOLI_1626_PIuabcpp
   H2O [cytosol] + ATP [cytosol] + Phosphate [periplasm] → ADP [cytosol] + 2 Phosphate [cytosol] + H+ [cytosol]

249. ijo1366_T_ECOLI_1680_CU2tex
   cu2 [extracellular space] ⇌ cu2 [periplasm]

250. ijo1366_T_ECOLI_1681_CU2tpp
   cu2 [periplasm] → cu2 [cytosol]

251. ijo1366_T_ECOLI_1546_CU2abcpp
   H2O [cytosol] + ATP [cytosol] + cu2 [cytosol] → ADP [cytosol] + Phosphate [cytosol] + H+ [cytosol] + cu2 [periplasm]

252. ijo1366_T_ECOLI_1811_GLYtex
   gly [extracellular space] ⇌ gly [periplasm]

253. ijo1366_T_ECOLI_1812_GLYt2pp
   gly [periplasm] + H+ [periplasm] → Glycine [cytosol] + H+ [cytosol]

254. ijo1366_T_ECOLI_2071_XTSNtex
   xtsn [extracellular space] ⇌ xtsn [periplasm]

255. ijo1366_T_ECOLI_1893_XTSNt2rpp
   H+ [periplasm] + xtsn [periplasm] ⇌ H+ [cytosol] + xtsn [cytosol]

256. ijo1366_T_ECOLI_2067_VALtex
   val-L [extracellular space] ⇌ L-Valine [periplasm]

257. ijo1366_T_ECOLI_1891_VALt2rpp
   H+ [periplasm] + L-Valine [periplasm] ⇌ H+ [cytosol] + L-Valine [cytosol]

258. ijo1366_T_ECOLI_1639_VALabcpp
   H2O [cytosol] + ATP [cytosol] + L-Valine [periplasm] → ADP [cytosol] + Phosphate [cytosol] + H+ [cytosol] + L-Valine [cytosol]

259. ijo1366_T_ECOLI_1910_HXAtex
   hxa [extracellular space] ⇌ hxa [periplasm]

260. ijo1366_ECOLI_1533_FACOAL60t2pp_nottransport
   ATP [cytosol] + CoA [cytosol] + H+ [periplasm] + hxa [periplasm] → PPi [cytosol] + AMP [cytosol] + H+ [cytosol] + hxcoa [cytosol]

261. ijo1366_T_ECOLI_1842_HEXt2rpp
   H+ [periplasm] + hxa [periplasm] ⇌ H+ [cytosol] + hxa [cytosol]

262. ijo1366_T_ECOLI_1406_2AGPE141tipp
   2agpe141 [periplasm] → 2-Acyl-sn-glycero-3-phosphoethanolamine (n-C14:1) [cytosol]

263. ijo1366_T_ECOLI_1625_PHEMEabcpp
   H2O [cytosol] + ATP [cytosol] + Heme [cytosol] → ADP [cytosol] + Phosphate [cytosol] + pheme [periplasm] + H+ [cytosol]

264. ijo1366_T_ECOLI_2005_PHEMEtiex
   pheme [periplasm] → pheme [extracellular space]

265. ijo1366_T_ECOLI_1400_23DAPPAtex
   23dappa [extracellular space] ⇌ 23dappa [periplasm]

266. ijo1366_T_ECOLI_1401_23DAPPAt2pp
   H+ [periplasm] + 23dappa [periplasm] → H+ [cytosol] + 2,3-Diaminopropionate [cytosol]

267. ijo1366_T_ECOLI_1924_L_LACtex
   lac-L [extracellular space] ⇌ lac-L [periplasm]

268. ijo1366_T_ECOLI_1851_L_LACt2rpp
   H+ [periplasm] + lac-L [periplasm] ⇌ H+ [cytosol] + lac-L [cytosol]

269. ijo1366_T_ECOLI_1744_FECRMtonex
   H+ [periplasm] + fecrm [extracellular space] → H+ [cytosol] + fecrm [periplasm]

270. ijo1366_T_ECOLI_1556_FECRMabcpp
   H2O [cytosol] + ATP [cytosol] + fecrm [periplasm] → ADP [cytosol] + Phosphate [cytosol] + H+ [cytosol] + fecrm [cytosol]

271. ijo1366_T_ECOLI_1505_ARBTNtpp
   H+ [periplasm] + Aerobactin minus Fe3 [cytosol] → H+ [cytosol] + arbtn [periplasm]